BovataMiyake (maureencarey/paradigm), a genome-scale metabolic model of an organism or community that the file does not name: subsystems with one or two reactions
The model file names no subsystems; reactions are grouped by the subsystem or pathway that their identifiers have in BiGG, VMH, KEGG or MetaCyc, so a group may be only a fragment of its pathway.

Lipopolysaccharide Biosynthesis / Recycling
- ATP + D-Glycero-D-manno-heptose 1-phosphate + H+ -> ADP-D-glycero-D-manno-heptose + Diphosphate in the cytosol. D-glycero-D-manno-hepose 1-phosphate adenyltransferase (EC 2.7.7.70), encoded by BOVATA_037010-t37_1-p1.
- ATP + D-Glycero-D-manno-heptose 7-phosphate -> ADP + D-Glycero-D-manno-heptose 1,7-bisphosphate + H+ in the cytosol. D-glycero-D-manno-heptose 7-phosphate kinase, encoded by BOVATA_037010-t37_1-p1.

Biomass and maintenance functions
- ATP + H2O -> ADP + H+ + Phosphate in the cytosol. Nucleoside-triphosphatase (ATP) (EC 3.6.4.11, 3.6.3.27, 3.6.4.2, 3.6.3.15, 3.6.4.4, 3.6.3.12, 3.6.3.20, 3.6.4.9, 3.6.3.25, 3.6.3.28, 3.6.3.22, 3.6.3.5, 3.6.3.37, 3.6.3.50, 3.6.3.51, 3.6.3.6, 3.6.3.7, 3.6.4.12, 3.6.3.46, 3.6.4.3, 3.6.4.6, 3.6.3.1, 3.6.3.9, 3.6.3.19, 3.6.3.39, 3.6.3.54, 3.6.4.10, 3.6.1.3, 3.6.4.8, 3.6.3.38, 3.6.3.26, 3.6.3.3, 3.6.3.2, 3.6.3.23, 3.6.3.21, 3.6.3.29, 3.6.3.42, 3.6.3.17, 3.6.3.40, 3.6.3.32, 3.6.3.43, 3.6.3.47, 3.6.3.30, 3.6.3.31, 3.6.3.44, 3.6.3.4, 3.6.1.8, 3.6.3.48, 3.6.3.53, 3.6.4.1, 3.6.3.8, 3.6.4.5, 3.6.3.18, 3.6.3.24, 3.6.1.5, 3.6.3.36, 3.6.3.14, 3.6.3.34, 3.6.3.41, 3.6.3.35, 3.6.4.7, 3.6.3.33, 3.6.3.52, 3.6.4.13, 3.6.3.10, 3.6.3.11, 3.6.3.16, 3.6.1.15, 3.6.3.49), encoded by BOVATA_002790-t37_1-p1 or BOVATA_020700-t37_1-p1 or BOVATA_024020-t37_1-p1 or BOVATA_042850-t37_1-p1.
- ATP + H2O -> ADP + H+ + Phosphate in the cytosol. ATP maintenance requirement (EC 3.6.4.11, 3.6.3.27, 3.6.4.2, 3.6.3.15, 3.6.4.4, 3.6.3.12, 3.6.3.20, 3.6.4.9, 3.6.3.25, 3.6.3.28, 3.6.3.22, 3.6.3.5, 3.6.3.37, 3.6.3.50, 3.6.3.51, 3.6.3.6, 3.6.3.7, 3.6.4.12, 3.6.3.46, 3.6.4.3, 3.6.4.6, 3.6.3.1, 3.6.3.9, 3.6.3.19, 3.6.3.39, 3.6.3.54, 3.6.4.10, 3.6.1.3, 3.6.4.8, 3.6.3.38, 3.6.3.26, 3.6.3.3, 3.6.3.2, 3.6.3.23, 3.6.3.21, 3.6.3.29, 3.6.3.42, 3.6.3.17, 3.6.3.40, 3.6.3.32, 3.6.3.43, 3.6.3.47, 3.6.3.30, 3.6.3.31, 3.6.3.44, 3.6.3.4, 3.6.1.8, 3.6.3.48, 3.6.3.53, 3.6.4.1, 3.6.3.8, 3.6.4.5, 3.6.3.18, 3.6.3.24, 3.6.1.5, 3.6.3.36, 3.6.3.14, 3.6.3.34, 3.6.3.41, 3.6.3.35, 3.6.4.7, 3.6.3.33, 3.6.3.52, 3.6.4.13, 3.6.3.10, 3.6.3.11, 3.6.3.16, 3.6.1.15, 3.6.3.49), no gene assigned.

Anaplerotic Reactions
- ATP + Oxaloacetate -> ADP + CO2 + Phosphoenolpyruvate in the cytosol. Phosphoenolpyruvate carboxykinase (EC 4.1.1.49), encoded by BOVATA_027030-t37_1-p1.
- H2O + Diphosphate -> H+ + 2 Phosphate in the cytosol. Inorganic diphosphatase (EC 3.6.1.1), encoded by BOVATA_025430-t37_1-p1.

Aminosugars metabolism
- N-Acetyl-D-glucosamine 6-phosphate -> N-Acetyl-D-glucosamine 1-phosphate in the cytosol. Phosphoacetylglucosamine mutase (EC 5.4.2.3), encoded by BOVATA_035430-t37_1-p1.

Histidine metabolism
- S-Adenosyl-L-methionine + L-Histidine -> N pai Methyl L histidine + S-Adenosyl-L-homocysteine + H+ in the cytosol. HnRNP arginine N methyltransferase (EC 2.1.1.-), encoded by BOVATA_024920-t37_1-p1.
- ATP + Alpha-D-Ribose 5-phosphate -> AMP + H+ + 5-Phospho-alpha-D-ribose 1-diphosphate in the cytosol. Phosphoribosylpyrophosphate synthetase (EC 2.7.6.1), encoded by BOVATA_020960-t37_1-p1.

Tyrosine, Tryptophan, and Phenylalanine Metabolism
- 2 N Formyl L tyrosine + H+ + NADPH -> N N bisformyl dityrosine + NADP+ in the cytosol. N formyltyrosine oxidase, encoded by BOVATA_019510-t37_1-p1.

Teichoic acid biosynthesis
- CTP + Glycerol 3-phosphate + H+ -> CDPglycerol + Diphosphate in the cytosol. Glycerol-3-phosphate cytidylyltransferase (EC 2.7.7.39), encoded by BOVATA_037010-t37_1-p1.
- All trans Hexaprenyl diphosphate + Isopentenyl diphosphate -> All-trans-Heptaprenyl diphosphate + Diphosphate in the cytosol. Trans-hexaprenyltranstransferase (EC 2.5.1.-), encoded by BOVATA_038280-t37_1-p1.

Ubiquinone Biosynthesis
- 2-Octaprenyl-6-methoxy-1,4-benzoquinone + S-Adenosyl-L-methionine -> 2-Octaprenyl-3-methyl-6-methoxy-1,4-benzoquinone + S-Adenosyl-L-homocysteine + H+ in the cytosol. URFGTT (EC 2.1.1.163, 2.1.1.201), encoded by BOVATA_001190-t37_1-p1.

Gluconeogenesis
- H+ + Lipoamide + Pyruvate -> S-Acetyldihydrolipoamide + CO2 in the cytosol. Pyruvate dehydrogenase (lipoamide) (EC 1.2.4.1), encoded by (BOVATA_002260-t37_1-p1 and BOVATA_020840-t37_1-p1) or BOVATA_002260-t37_1-p1 or BOVATA_020840-t37_1-p1.
- S-Acetyldihydrolipoamide + CoA -> Acetyl-CoA + Dihydrolipoamide in the cytosol. Pyruvate dehydrogenase (dihydrolipoamide) reversible (EC 2.3.1.12, 2.3.1.168), encoded by BOVATA_033290-t37_1-p1.

Vitamins and Cofactor Biosynthesis
- D-4'-Phosphopantothenate + CTP + L-Cysteine -> N-((R)-4-Phosphopantothenoyl)-L-cysteine + CDP + H+ + Phosphate in the cytosol. Phosphopantothenate-cysteine ligase (EC 6.3.2.5), encoded by BOVATA_022940-t37_1-p1.

Redox Metabolism
- Reduced adrenal ferredoxin + 2 NADP+ -> Oxidized adrenal ferredoxin + 2 NADPH in the cytosol. FRDO2r (EC 1.18.1.6), encoded by BOVATA_041820-t37_1-p1.
- Reduced adrenal ferredoxin + 2 NAD+ -> Oxidized adrenal ferredoxin + 2 NADH in the cytosol. FRDO3r, encoded by BOVATA_041820-t37_1-p1.

Nucleotide Metabolism
- AMP + Inorganic triphosphate -> ADP + Diphosphate in the cytosol. Adenylate kinase (Inorganic triphosphate) (EC 2.7.4.3), encoded by BOVATA_015110-t37_1-p1.
- ATP + Ammonium + UTP -> ADP + CTP + 2 H+ + Phosphate in the cytosol. CTP synthase  NH3 (EC 6.3.4.2), encoded by BOVATA_021320-t37_1-p1.

Inositol phosphate metabolism
- H2O + 1D myo Inositol 1 3 4 5 tetrakisphosphate -> 1D-myo-Inositol 1,3,4-trisphosphate + Phosphate in the cytosol. D-myo-Inositol 1,3,4,5-tetrakisphosphate 5-phosphohydrolase, encoded by BOVATA_016590-t37_1-p1.
- H2O + 1D myo Inositol 1 4 5 trisphosphate -> 1D-myo-Inositol 1,4-bisphosphate + Phosphate in the cytosol. D-myo-Inositol-1,4,5-trisphosphate 5-phosphohydrolase, encoded by BOVATA_016590-t37_1-p1.

Lipid & Cell Wall Metabolism
- 3-hydroxy-geranyl diphsophate + Isopentenyl diphosphate -> 3-hydroxy-farnesyl diphosphate + Diphosphate in the cytosol. GRTT2, encoded by BOVATA_040390-t37_1-p1.
- 3-hydroxy-farnesyl diphosphate + Isopentenyl diphosphate -> 3-hydroxy-geranylgeranyl diphosphate + Diphosphate in the cytosol. FRTT2, encoded by BOVATA_040390-t37_1-p1.

Cofactor recycling
- Ferricytochrome b5 -> Ferrocytochrome b5 in the cytosol. Ferrocytochrome b5 recycle, cytosol, encoded by BOVATA_039080-t37_1-p1.

Transport, mitochondria
- Phosphate [cytosol] -> Phosphate [mitochondrion]. Phosphate carrier, mitochondrial, encoded by BOVATA_015820-t37_1-p1.

Drug metabolism - other enzymes
- Oxidized flavoprotein (cytochrome P-450) + H+ + NADPH -> Reduced flavoprotein (cytochrome P-450) + NADP+ in the cytosol. Cytochrome P-450 reductase, cytosol (EC 1.6.2.4), encoded by BOVATA_028120-t37_1-p1.
- 6-Thioinosine-5'-monophosphate + H2O + NAD+ -> 6-Thioxanthine 5'-monophosphate + H+ + NADH in the cytosol. 6-thioinosine 5'-monophosphate:NAD oxidoreductase (EC 1.1.1.205), encoded by BOVATA_037850-t37_1-p1.

Amino acid metabolism: Proline and Arginine metabolism
- 2-Oxoglutarate + O2 + L-Proline -> Trans 4 Hydroxy L proline + CO2 + Succinate in the cytosol. Prolyl 4-hydroxylase (EC 1.14.11.2), encoded by BOVATA_040430-t37_1-p1.

Pantothenate and CoA biosynthesis
- ATP + N-Pantothenoylcysteine -> N-((R)-4-Phosphopantothenoyl)-L-cysteine + ADP + H+ in the cytosol. ATP:pantothenoyl-L-cysteine 4'-phosphotransferase (EC 2.7.1.33), encoded by BOVATA_033330-t37_1-p1.
- ATP + Pantetheine -> ADP + H+ + Pantetheine 4'-phosphate in the cytosol. ATP:pantetheine 4'-phosphotransferase (EC 2.7.1.33, 2.7.1.34), encoded by BOVATA_033330-t37_1-p1.

Fatty Acid Degradation
- ATP + CoA + Octadecanoate (n-C18:0) -> AMP + Diphosphate + Stearyl CoA n C180CoA in the cytosol. Fatty acid  CoA ligase  octadecanoate (EC 6.2.1.3), encoded by BOVATA_024700-t37_1-p1.
- ATP + CoA + Tetradecanoate (n-C14:0) -> AMP + Diphosphate + Tetradecanoyl-CoA (n-C14:0CoA) in the cytosol. Fatty acid  CoA ligase  tetradecanoate, encoded by BOVATA_009340-t37_1-p1 or BOVATA_024700-t37_1-p1.

Membrane bioenergetics
- H+ + Menaquinone 7 + NADH -> Menaquinol 7 + NAD+ in the cytosol. NADH dehydrogenase  Menaquinone 7  no proton, encoded by BOVATA_039620-t37_1-p1.

Alanine and Aspartate Metabolism
- L-Aspartate + ATP + L-Glutamine + H2O -> AMP + L-Asparagine + L-Glutamate + H+ + Diphosphate in the cytosol. Asparagine synthase (glutamine-hydrolysing) (EC 6.3.5.4), encoded by BOVATA_011060-t37_1-p1.
- L-Aspartyl-tRNA(Asn) + ATP + L-Glutamine + H2O -> ADP + L-Asparaginyl-tRNA(Asn) + L-Glutamate + H+ + Phosphate in the cytosol. Aspartyl-tRNA(Asn) amidotransferase (EC 6.3.5.6), encoded by BOVATA_000260-t37_1-p1 and BOVATA_041170-t37_1-p1.

ROS Detoxification
- 2 H+ + 2 Superoxide anion -> Hydrogen peroxide + O2 in the cytosol. Superoxide dismutase (EC 1.15.1.1), encoded by BOVATA_016680-t37_1-p1.

Cofactor and Prosthetic Group Metabolism
- Hydrogen peroxide + Reduced thioredoxin -> 2 H2O + Oxidized thioredoxin in the cytosol. Hydrogen peroxide reductase (thioredoxin) (EC 1.11.1.16), encoded by (BOVATA_021080-t37_1-p1 and BOVATA_030490-t37_1-p1) or BOVATA_019740-t37_1-p1 or BOVATA_030490-t37_1-p1.

Sterol Metabolism
- Ergosta 5 7 24 28 trienol + H+ + NADPH + O2 -> Ergosta 5 7 22 24 28 tetraen 3beta ol + 2 H2O + NADP+ in the cytosol. C 22 sterol desaturase  NADP, encoded by BOVATA_019510-t37_1-p1.
- 0.01 Ergosterol + 0.655 Hexadecenoyl-CoA (n-C16:1CoA) + 0.01 Hexacosanoyl CoA n C260CoA + 0.27 Octadecenoyl-CoA (n-C18:1CoA) + 0.02 Palmitoyl-CoA (n-C16:0CoA) + 0.03 Stearoyl-CoA (n-C18:0CoA) + 0.015 Tetradecanoyl-CoA (n-C14:0CoA) -> CoA + 0.01 Ergosterol ester yeast specific in the cytosol. Acyl CoAergosterol acyltransferase  yeast specific, encoded by BOVATA_012250-t37_1-p1.

Riboflavin metabolism
- 2 5 diamino 6 ribitylamino 4 3H pyrimidinone 5 phosphate + H2O + H+ -> 5-Amino-6-(5'-phosphoribitylamino)uracil + Ammonium in the cytosol. 2 5 diamino 6 ribitylamino 4 3H  pyrimidinone 5  phosphate deaminase, encoded by BOVATA_040530-t37_1-p1.

Fatty acid biosynthesis
- ATP + CoA + Octadecadienoate n C182 -> AMP + Octadecynoyl CoA n C182CoA + Diphosphate in the cytosol. Fatty acid  CoA ligase  octadecynoate, encoded by BOVATA_009340-t37_1-p1.

CoA Biosynthesis
- D-4'-Phosphopantothenate + ATP + L-Cysteine -> N-((R)-4-Phosphopantothenoyl)-L-cysteine + AMP + H+ + Diphosphate in the cytosol. 4'-Phosphopantothenate:L-cysteine ligase (EC 6.3.2.5), encoded by BOVATA_005130-t37_1-p1.

tRNA Metabolism
- ATP + L-Glutamate + TRNA(Gln) -> AMP + L-Glutamyl-tRNA(Gln) + Diphosphate in the cytosol. Glutamyl-tRNA synthetase (Gln) (EC 6.1.1.24), encoded by BOVATA_017760-t37_1-p1.

Phosphate and sulfur
- 3 H2O + Hydrogen sulfide + 3 NADP+ -> 4 H+ + 3 NADPH + Sulfite in the cytosol. Sulfite reductase  NADPH2 (EC 1.8.1.2), encoded by BOVATA_028120-t37_1-p1.

Glycine and Serine Metabolism
- L-Serine + 5,6,7,8-Tetrahydrofolate -> Glycine + H2O + 5,10-Methylenetetrahydrofolate in the cytosol. Glycine hydroxymethyltransferase, reversible (EC 2.1.2.1), encoded by BOVATA_011320-t37_1-p1.

Methylglyoxal Metabolism
- H2O + (R)-S-Lactoylglutathione -> Reduced glutathione + H+ + D-Lactate in the cytosol. Hydroxyacylglutathione hydrolase (EC 3.1.2.6), encoded by BOVATA_012690-t37_1-p1.
- H+ + Methylglyoxal + NADPH -> Acetol cytosol + NADP+ in the cytosol. Aldose reductase (methylglyoxal) (EC 1.1.1.-), encoded by BOVATA_035070-t37_1-p1.

Other Amino Acid Metabolism
- Glycylpeptide + Tetradecanoyl-CoA (n-C14:0CoA) -> CoA + N Tetradecanoylglycylpeptide in the cytosol. Glycylpeptide N tetradecanoyltransferase (EC 2.3.1.97), encoded by BOVATA_025460-t37_1-p1.

Phospholipid Metabolism
- ATP + Myo-Inositol hexakisphosphate -> ADP + 5 Diphosphoinositol pentakisphosphate in the cytosol. 5 diphosphoinositol 1 2 3 4 6 pentakisphosphate synthase (EC 2.7.4.21), encoded by BOVATA_042440-t37_1-p1.
- ATP + 1D myo Inositol 1 3 4 5 6 pentakisphosphate C6H7O21P5 -> ADP + Diphosphoinositol tetrakisphosphate in the cytosol. Diphosphoinositol 1 3 4 6 tetrakisphosphate synthase, encoded by BOVATA_042440-t37_1-p1.

Pyruvate Met
- Acetyl phosphate + H2O -> Acetate + H+ + Phosphate in the cytosol. Acylphosphatase (2) (EC 3.6.1.7), encoded by BOVATA_016530-t37_1-p1.

Quinone Biosynthesis
- 4-Hydroxybenzoate + All-trans-Octaprenyl diphosphate (5 repeating units) -> 3 Hexaprenyl 4 hydroxybenzoate + Diphosphate in the cytosol. HBZOPT6, encoded by (BOVATA_000510-t37_1-p1 and BOVATA_036710-t37_1-p1) or BOVATA_040390-t37_1-p1.

Polyprenyl Metabolism
- 2-C-methyl-D-erythritol 2,4-cyclodiphosphate + H+ -> 1-hydroxy-2-methyl-2-(E)-butenyl 4-diphosphate + H2O in the cytosol. 2C-methyl-D-erythritol 2,4 cyclodiphosphate dehydratase, encoded by BOVATA_022960-t37_1-p1.

Selenoamino acid metabolism
- ATP + H2O + Selenomethionine -> Phosphate + Diphosphate + Se-Adenosylselenomethionine in the cytosol. Selenomethionine adenosyltransferase (EC 2.5.1.6), encoded by BOVATA_000270-t37_1-p1.
- H2O + Se-Adenosylselenohomocysteine -> Adenosine + H+ + Selenohomocysteine in the cytosol. Se-Adenosylselenohomocysteine hydrolase (EC 3.3.1.1), encoded by BOVATA_027500-t37_1-p1.

Carbohydrates and related molecules
- Formamide + H2O -> Formate + Ammonium in the cytosol. FORAMD (EC 3.5.1.49), encoded by BOVATA_000260-t37_1-p1.
- L Glyceraldehyde + H+ + NADPH -> Glycerol + NADP+ in the cytosol. Alcohol dehydrogenase  L glyceraldehyde to glycerol  NADP (EC 1.1.1.372), encoded by BOVATA_035070-t37_1-p1.

Nitrite metabolism
- Nitrate + Reduced thioredoxin -> H2O + Nitrite + Oxidized thioredoxin in the cytosol. NTRARz, encoded by BOVATA_021080-t37_1-p1.

Transport of unknown mechanism
- Phosphate [cytosol] -> Phosphate [extracellular space]. Inorganic phosphate exchange, diffusion, encoded by BOVATA_021540-t37_1-p1.

Terpenoid backbone biosynthesis
- 2-C-methyl-D-erythritol 2,4-cyclodiphosphate + NADPH -> 1-hydroxy-2-methyl-2-(E)-butenyl 4-diphosphate + H2O + NADP+ in the cytosol. 2C-methyl-D-erythritol 2,4 cyclodiphosphate dehydratase, encoded by BOVATA_022960-t37_1-p1.

Alanine, aspartate and glutamate metabolism
- Acetamide + H2O -> Acetate + H+ + Ammonium in the cytosol. Acetamidase (EC 3.5.1.4), encoded by BOVATA_000260-t37_1-p1.

Pyrimidine metabolism
- L-Aspartate + Carbamoyl phosphate -> N-Carbamoyl-L-aspartate + Phosphate in the cytosol. Aspartate carbamoyltransferase, cytosol (EC 2.1.3.2), encoded by BOVATA_026910-t37_1-p1.

Sphingolipid metabolism
- Ceramide 2 Phytosphingosinen C240 + H+ + NADPH + O2 -> Ceramide 3 Phytosphingosinen C240OH + H2O + NADP+ in the cytosol. Ceramide 3 synthase  24C, encoded by BOVATA_039080-t37_1-p1.
- Ceramide 2 Phytosphingosinen C260 + H+ + NADPH + O2 -> Ceramide 3 Phytosphingosinen C260OH + H2O + NADP+ in the cytosol. Ceramide 3 synthase  26C, encoded by BOVATA_039080-t37_1-p1.

Valine, leucine, and isoleucine metabolism
- 3-Methyl-2-oxobutanoate + H+ + Lipoamide -> S-(2-Methylpropanoyl)-dihydrolipoamide + CO2 in the cytosol. 3-Methyl-2-oxobutanoate:lipoamide oxidoreductase(decarboxylating and acceptor-2-methylpropanoylating) (EC 1.2.4.4), encoded by BOVATA_020840-t37_1-p1.

Lipid Metabolism
- (S)-3-Methyl-2-oxopentanoate + H+ + Lipoamide -> S-(2-Methylbutanoyl)-dihydrolipoamide + CO2 in the cytosol. 3-Methyl-2-oxopentanoate:lipoamide oxidoreductase(decarboxylating and acceptor-2-methylpropanoylating) (EC 1.2.4.4), encoded by BOVATA_020840-t37_1-p1.

Translation
- 2 H+ + Alpha-D-Ribose 5-phosphate + Uracil -> H2O + Pseudouridine 5 phosphate C9H11N2O9P in the cytosol. Pseudouridylate synthase, encoded by BOVATA_040530-t37_1-p1.

Central Metabolism
- FAD + Glycerol 3-phosphate -> Dihydroxyacetone phosphate + FADH2 in the cytosol. Glycerol-3-phosphate dehydrogenase (FAD) (EC 1.1.99.5, 1.1.5.3), encoded by BOVATA_045650-t37_1-p1.

Respiratory chain
- 2 Ferricytochrome c-553 [cytosol] + 2 H+ [cytosol] + Menaquinol 6 [cytosol] -> 2 Ferrocytochrome c-553 [cytosol] + 4 H+ [extracellular space] + Menaquinone 6 [cytosol]. BC10 new, encoded by BOVATA_048250-t37_1-p1.
- Reduced ferredoxin + NADP+ -> Oxidized ferredoxin + H+ + NADPH in the cytosol. FRDO (EC 1.18.1.2), no gene assigned.

Thiamin Biosynthesis
- L-Cysteine + 1-deoxy-D-xylulose + L-Tyrosine -> 4-Hydroxy-benzyl alcohol + 4-Methyl-5-(2-hydroxyethyl)-thiazole + CO2 + H2O + H+ + Ammonium + Pyruvate in the cytosol. THZSN, encoded by BOVATA_026330-t37_1-p1.

Purine synthesis
- Adenosine + DGTP -> AMP + DGDP + H+ in the cytosol. Adenosine kinase, encoded by BOVATA_026350-t37_1-p1.
- Adenosine + GTP -> AMP + GDP + H+ in the cytosol. Adenosine kinase, encoded by BOVATA_026350-t37_1-p1.

Photosynthesis
- 2 Reduced ferredoxin + H+ + NADP+ -> 2 Oxidized ferredoxin + NADPH in the cytosol. Ferredoxin---NADP+ reductase (EC 1.18.1.2), encoded by BOVATA_016980-t37_1-p1.

Biosynthesis of unsaturated fatty acids
- 2 Ferrocytochrome b5 + 2 H+ + O2 + Stearoyl-CoA (n-C18:0CoA) -> 2 Ferricytochrome b5 + 2 H2O + (9Z)-octadecenoyl-coa in the cytosol. Stearoyl-CoA delta9-desaturase (EC 1.14.19.1), encoded by BOVATA_039080-t37_1-p1.

Cofactor biosynthesis: Riboflavin biosynthesis
- ATP + FMN + 2 H+ -> FAD + Diphosphate in the cytosol. ATP:FMN adenylyltransferase (EC 2.7.7.2), encoded by BOVATA_027130-t37_1-p1 or BOVATA_028130-t37_1-p1.

Alternate Carbon, Butanediol Metabolism
- R Acetoin + CoA + NAD+ -> Acetaldehyde + Acetyl-CoA + H+ + NADH in the cytosol. Acetoin dehydrogenase, encoded by (BOVATA_002260-t37_1-p1 and BOVATA_020840-t37_1-p1 and BOVATA_038160-t37_1-p1) or BOVATA_025620-t37_1-p1.

Butanoate metabolism
- (R)-3-Hydroxybutanoate + NAD+ -> Acetoacetate + H+ + NADH in the cytosol. 3-HYDROXYBUTYRATE-DEHYDROGENASE-RXN (EC 1.1.1.30), no gene assigned.

Phosphoglycerolipid metabolism
- CTP + H+ + 1-(9Z)-octadecenoyl,2-hexadecanoyl-sn-glycerol 3-phosphate -> CDP-1-(11Z)-octadecenoyl,2-hexadecanoyl-sn-glycerol + Diphosphate in the cytosol. CDP-diacylglycerol synthase (18:1(9Z)/16:0), no gene assigned.

Secondary transporters
- Sodium [extracellular space] + Phosphate [extracellular space] -> Sodium [cytosol] + Phosphate [cytosol]. Major Facilitator(MFS) TCDB:2.A.1.14.6, no gene assigned.

Glycolysis/Gluconeogensis/Butanoate metabolism
- H+ + Pyruvate + Thiamine diphosphate -> 2-(alpha-Hydroxyethyl)thiamine diphosphate + CO2 in the cytosol. Acetolactate synthase (step 1), no gene assigned.